Model Exported from COBRA Toolbox (emilpaulitz/PCM): Water-water cycle (part 169 of 206)
Organism: an organism or community that the file does not name
4779 reactions and 70 genes.

3899. photosystem II, EC 1.10.3.9
   2 H2O, water [chloroplast] + 4 H+, proton [chloroplast] + 4 Photon [chloroplast] + 2 Plastoquinone-9 [chloroplast] + 0.00847227 prot_G00024 [chloroplast] + 0.00585607 prot_G00137 [chloroplast] + 0.00852701 prot_G00232 [chloroplast] + 0.0043989 prot_G00284 [chloroplast] + 0.00411388 prot_G00503 [chloroplast] + 0.00354605 prot_G00579 [chloroplast] + 0.0105973 prot_G00800 [chloroplast] + 0.00334461 prot_G00816 [chloroplast] + 0.00747528 prot_G01199 [chloroplast] + 0.0033811 prot_G01664 [chloroplast] + 0.0170967 prot_G01717 [chloroplast] + 0.0118793 prot_G01726 [chloroplast] + 0.014829 prot_G01779 [chloroplast] + 0.0144323 prot_P56761 [chloroplast] + 0.00342562 prot_P56779 [chloroplast] + 0.00150243 prot_P56781 [chloroplast] + 0.0025454 prot_P56782 [chloroplast] + 0.00239724 prot_P56790 [chloroplast] + 0.00163125 prot_P60129 [chloroplast] + 0.00139477 prot_P61839 [chloroplast] + 0.00161446 prot_P62095 [chloroplast] + 0.00152104 prot_P62100 [chloroplast] + 0.00138054 prot_P62109 [chloroplast] + 0.00172321 prot_P62113 [chloroplast] => O2, oxygen [chloroplast] + 4 H+, proton [thylakoidLumen] + 2 Plastoquinol-9 [chloroplast]
   Genes: ATTanz_1_CG10040 and ATTanz_1_CG10430 and ATTanz_1_CG11150 and ATTanz_1_CG11260 and ATTanz_1_1G15490 and ATTanz_1_1G42390 and ATTanz_1_1G59910 and ATTanz_1_1G70640 and ATTanz_1_2G14190 and ATTanz_1_2G29960 and ATTanz_1_3G30260 and ATTanz_1_3G46540 and ATTanz_1_4G14150 and AtCg00070 and AtCg00080 and AtCg00220 and AtCg00270 and AtCg00300 and AtCg00550 and AtCg00560 and AtCg00570 and AtCg00580 and AtCg00690 and AtCg00700

3900. photosystem II, EC 1.10.3.9
   2 H2O, water [chloroplast] + 4 H+, proton [chloroplast] + 4 Photon [chloroplast] + 2 Plastoquinone-9 [chloroplast] + 0.00847227 prot_G00024 [chloroplast] + 0.00585607 prot_G00137 [chloroplast] + 0.00852701 prot_G00232 [chloroplast] + 0.0043989 prot_G00284 [chloroplast] + 0.00411388 prot_G00503 [chloroplast] + 0.00354605 prot_G00579 [chloroplast] + 0.0105973 prot_G00800 [chloroplast] + 0.00334461 prot_G00816 [chloroplast] + 0.00747528 prot_G01199 [chloroplast] + 0.0033811 prot_G01568 [chloroplast] + 0.0106965 prot_G01588 [chloroplast] + 0.0170967 prot_G01601 [chloroplast] + 0.0266649 prot_G01698 [chloroplast] + 0.0144323 prot_P56761 [chloroplast] + 0.00342562 prot_P56779 [chloroplast] + 0.00150243 prot_P56781 [chloroplast] + 0.0025454 prot_P56782 [chloroplast] + 0.00239724 prot_P56790 [chloroplast] + 0.00163125 prot_P60129 [chloroplast] + 0.00139477 prot_P61839 [chloroplast] + 0.00161446 prot_P62095 [chloroplast] + 0.00152104 prot_P62100 [chloroplast] + 0.00138054 prot_P62109 [chloroplast] + 0.00172321 prot_P62113 [chloroplast] => O2, oxygen [chloroplast] + 4 H+, proton [thylakoidLumen] + 2 Plastoquinol-9 [chloroplast]
   Genes: ATTanz_1_CG10360 and ATTanz_1_CG10540 and ATTanz_1_CG10940 and ATTanz_1_CG11030 and ATTanz_1_1G15490 and ATTanz_1_1G42390 and ATTanz_1_1G59910 and ATTanz_1_1G70640 and ATTanz_1_2G14190 and ATTanz_1_2G29960 and ATTanz_1_3G30260 and ATTanz_1_3G46540 and ATTanz_1_4G14150 and AtCg00070 and AtCg00080 and AtCg00220 and AtCg00270 and AtCg00300 and AtCg00550 and AtCg00560 and AtCg00570 and AtCg00580 and AtCg00690 and AtCg00700

3901. photosystem II, EC 1.10.3.9
   2 H2O, water [chloroplast] + 4 H+, proton [chloroplast] + 4 Photon [chloroplast] + 2 Plastoquinone-9 [chloroplast] + 0.00847227 prot_G00024 [chloroplast] + 0.00585607 prot_G00137 [chloroplast] + 0.00852701 prot_G00232 [chloroplast] + 0.0043989 prot_G00284 [chloroplast] + 0.00411388 prot_G00503 [chloroplast] + 0.00354605 prot_G00579 [chloroplast] + 0.00334461 prot_G00816 [chloroplast] + 0.00721216 prot_G01079 [chloroplast] + 0.0106338 prot_G01365 [chloroplast] + 0.0170967 prot_G01673 [chloroplast] + 0.0266649 prot_G01698 [chloroplast] + 0.0118793 prot_G01706 [chloroplast] + 0.0033811 prot_G01765 [chloroplast] + 0.0144323 prot_P56761 [chloroplast] + 0.00342562 prot_P56779 [chloroplast] + 0.00150243 prot_P56781 [chloroplast] + 0.0025454 prot_P56782 [chloroplast] + 0.00239724 prot_P56790 [chloroplast] + 0.00163125 prot_P60129 [chloroplast] + 0.00139477 prot_P61839 [chloroplast] + 0.00161446 prot_P62095 [chloroplast] + 0.00152104 prot_P62100 [chloroplast] + 0.00138054 prot_P62109 [chloroplast] + 0.00172321 prot_P62113 [chloroplast] => O2, oxygen [chloroplast] + 4 H+, proton [thylakoidLumen] + 2 Plastoquinol-9 [chloroplast]
   Genes: ATTanz_1_CG10190 and ATTanz_1_CG10540 and ATTanz_1_CG11250 and ATTanz_1_CG11360 and ATTanz_1_1G15490 and ATTanz_1_1G42390 and ATTanz_1_1G59910 and ATTanz_1_1G70640 and ATTanz_1_2G14190 and ATTanz_1_2G29960 and ATTanz_1_3G30260 and ATTanz_1_4G28350 and ATTanz_1_5G66040 and AtCg00070 and AtCg00080 and AtCg00220 and AtCg00270 and AtCg00300 and AtCg00550 and AtCg00560 and AtCg00570 and AtCg00580 and AtCg00690 and AtCg00700

3902. photosystem II, EC 1.10.3.9
   2 H2O, water [chloroplast] + 4 H+, proton [chloroplast] + 4 Photon [chloroplast] + 2 Plastoquinone-9 [chloroplast] + 0.00847227 prot_G00024 [chloroplast] + 0.00585607 prot_G00137 [chloroplast] + 0.00852701 prot_G00232 [chloroplast] + 0.0043989 prot_G00284 [chloroplast] + 0.00411388 prot_G00503 [chloroplast] + 0.00354605 prot_G00579 [chloroplast] + 0.0105973 prot_G00800 [chloroplast] + 0.00334461 prot_G00816 [chloroplast] + 0.00747528 prot_G01199 [chloroplast] + 0.0106965 prot_G01588 [chloroplast] + 0.0033811 prot_G01636 [chloroplast] + 0.0170967 prot_G01639 [chloroplast] + 0.0266649 prot_G01698 [chloroplast] + 0.0144323 prot_P56761 [chloroplast] + 0.00342562 prot_P56779 [chloroplast] + 0.00150243 prot_P56781 [chloroplast] + 0.0025454 prot_P56782 [chloroplast] + 0.00239724 prot_P56790 [chloroplast] + 0.00163125 prot_P60129 [chloroplast] + 0.00139477 prot_P61839 [chloroplast] + 0.00161446 prot_P62095 [chloroplast] + 0.00152104 prot_P62100 [chloroplast] + 0.00138054 prot_P62109 [chloroplast] + 0.00172321 prot_P62113 [chloroplast] => O2, oxygen [chloroplast] + 4 H+, proton [thylakoidLumen] + 2 Plastoquinol-9 [chloroplast]
   Genes: ATTanz_1_CG10360 and ATTanz_1_CG10540 and ATTanz_1_CG10930 and ATTanz_1_CG11040 and ATTanz_1_1G15490 and ATTanz_1_1G42390 and ATTanz_1_1G59910 and ATTanz_1_1G70640 and ATTanz_1_2G14190 and ATTanz_1_2G29960 and ATTanz_1_3G30260 and ATTanz_1_3G46540 and ATTanz_1_4G14150 and AtCg00070 and AtCg00080 and AtCg00220 and AtCg00270 and AtCg00300 and AtCg00550 and AtCg00560 and AtCg00570 and AtCg00580 and AtCg00690 and AtCg00700

3903. photosystem II, EC 1.10.3.9
   2 H2O, water [chloroplast] + 4 H+, proton [chloroplast] + 4 Photon [chloroplast] + 2 Plastoquinone-9 [chloroplast] + 0.00847227 prot_G00024 [chloroplast] + 0.00585607 prot_G00137 [chloroplast] + 0.00852701 prot_G00232 [chloroplast] + 0.0043989 prot_G00284 [chloroplast] + 0.00411388 prot_G00503 [chloroplast] + 0.00354605 prot_G00579 [chloroplast] + 0.0105973 prot_G00800 [chloroplast] + 0.00334461 prot_G00816 [chloroplast] + 0.00747528 prot_G01199 [chloroplast] + 0.0118793 prot_G01589 [chloroplast] + 0.0170967 prot_G01601 [chloroplast] + 0.0266649 prot_G01619 [chloroplast] + 0.0033811 prot_G01636 [chloroplast] + 0.0144323 prot_P56761 [chloroplast] + 0.00342562 prot_P56779 [chloroplast] + 0.00150243 prot_P56781 [chloroplast] + 0.0025454 prot_P56782 [chloroplast] + 0.00239724 prot_P56790 [chloroplast] + 0.00163125 prot_P60129 [chloroplast] + 0.00139477 prot_P61839 [chloroplast] + 0.00161446 prot_P62095 [chloroplast] + 0.00152104 prot_P62100 [chloroplast] + 0.00138054 prot_P62109 [chloroplast] + 0.00172321 prot_P62113 [chloroplast] => O2, oxygen [chloroplast] + 4 H+, proton [thylakoidLumen] + 2 Plastoquinol-9 [chloroplast]
   Genes: ATTanz_1_CG10300 and ATTanz_1_CG10500 and ATTanz_1_CG11030 and ATTanz_1_CG11040 and ATTanz_1_1G15490 and ATTanz_1_1G42390 and ATTanz_1_1G59910 and ATTanz_1_1G70640 and ATTanz_1_2G14190 and ATTanz_1_2G29960 and ATTanz_1_3G30260 and ATTanz_1_3G46540 and ATTanz_1_4G14150 and AtCg00070 and AtCg00080 and AtCg00220 and AtCg00270 and AtCg00300 and AtCg00550 and AtCg00560 and AtCg00570 and AtCg00580 and AtCg00690 and AtCg00700

3904. photosystem II, EC 1.10.3.9
   2 H2O, water [chloroplast] + 4 H+, proton [chloroplast] + 4 Photon [chloroplast] + 2 Plastoquinone-9 [chloroplast] + 0.00847227 prot_G00024 [chloroplast] + 0.00585607 prot_G00137 [chloroplast] + 0.00852701 prot_G00232 [chloroplast] + 0.0043989 prot_G00284 [chloroplast] + 0.00411388 prot_G00503 [chloroplast] + 0.00354605 prot_G00579 [chloroplast] + 0.0105973 prot_G00800 [chloroplast] + 0.00334461 prot_G00816 [chloroplast] + 0.00747528 prot_G01199 [chloroplast] + 0.0033811 prot_G01568 [chloroplast] + 0.0266649 prot_G01696 [chloroplast] + 0.0118793 prot_G01706 [chloroplast] + 0.0170967 prot_G01717 [chloroplast] + 0.0144323 prot_P56761 [chloroplast] + 0.00342562 prot_P56779 [chloroplast] + 0.00150243 prot_P56781 [chloroplast] + 0.0025454 prot_P56782 [chloroplast] + 0.00239724 prot_P56790 [chloroplast] + 0.00163125 prot_P60129 [chloroplast] + 0.00139477 prot_P61839 [chloroplast] + 0.00161446 prot_P62095 [chloroplast] + 0.00152104 prot_P62100 [chloroplast] + 0.00138054 prot_P62109 [chloroplast] + 0.00172321 prot_P62113 [chloroplast] => O2, oxygen [chloroplast] + 4 H+, proton [thylakoidLumen] + 2 Plastoquinol-9 [chloroplast]
   Genes: ATTanz_1_CG10190 and ATTanz_1_CG10590 and ATTanz_1_CG10940 and ATTanz_1_CG11150 and ATTanz_1_1G15490 and ATTanz_1_1G42390 and ATTanz_1_1G59910 and ATTanz_1_1G70640 and ATTanz_1_2G14190 and ATTanz_1_2G29960 and ATTanz_1_3G30260 and ATTanz_1_3G46540 and ATTanz_1_4G14150 and AtCg00070 and AtCg00080 and AtCg00220 and AtCg00270 and AtCg00300 and AtCg00550 and AtCg00560 and AtCg00570 and AtCg00580 and AtCg00690 and AtCg00700

3905. photosystem II, EC 1.10.3.9
   2 H2O, water [chloroplast] + 4 H+, proton [chloroplast] + 4 Photon [chloroplast] + 2 Plastoquinone-9 [chloroplast] + 0.00847227 prot_G00024 [chloroplast] + 0.00585607 prot_G00137 [chloroplast] + 0.00852701 prot_G00232 [chloroplast] + 0.0043989 prot_G00284 [chloroplast] + 0.00411388 prot_G00503 [chloroplast] + 0.00354605 prot_G00579 [chloroplast] + 0.0105973 prot_G00800 [chloroplast] + 0.00334461 prot_G00816 [chloroplast] + 0.00747528 prot_G01199 [chloroplast] + 0.0170967 prot_G01639 [chloroplast] + 0.0266649 prot_G01696 [chloroplast] + 0.0118793 prot_G01706 [chloroplast] + 0.0033811 prot_G01740 [chloroplast] + 0.0144323 prot_P56761 [chloroplast] + 0.00342562 prot_P56779 [chloroplast] + 0.00150243 prot_P56781 [chloroplast] + 0.0025454 prot_P56782 [chloroplast] + 0.00239724 prot_P56790 [chloroplast] + 0.00163125 prot_P60129 [chloroplast] + 0.00139477 prot_P61839 [chloroplast] + 0.00161446 prot_P62095 [chloroplast] + 0.00152104 prot_P62100 [chloroplast] + 0.00138054 prot_P62109 [chloroplast] + 0.00172321 prot_P62113 [chloroplast] => O2, oxygen [chloroplast] + 4 H+, proton [thylakoidLumen] + 2 Plastoquinol-9 [chloroplast]
   Genes: ATTanz_1_CG10190 and ATTanz_1_CG10590 and ATTanz_1_CG10930 and ATTanz_1_CG11160 and ATTanz_1_1G15490 and ATTanz_1_1G42390 and ATTanz_1_1G59910 and ATTanz_1_1G70640 and ATTanz_1_2G14190 and ATTanz_1_2G29960 and ATTanz_1_3G30260 and ATTanz_1_3G46540 and ATTanz_1_4G14150 and AtCg00070 and AtCg00080 and AtCg00220 and AtCg00270 and AtCg00300 and AtCg00550 and AtCg00560 and AtCg00570 and AtCg00580 and AtCg00690 and AtCg00700

3906. photosystem II, EC 1.10.3.9
   2 H2O, water [chloroplast] + 4 H+, proton [chloroplast] + 4 Photon [chloroplast] + 2 Plastoquinone-9 [chloroplast] + 0.00847227 prot_G00024 [chloroplast] + 0.00585607 prot_G00137 [chloroplast] + 0.00852701 prot_G00232 [chloroplast] + 0.0043989 prot_G00284 [chloroplast] + 0.00411388 prot_G00503 [chloroplast] + 0.00354605 prot_G00579 [chloroplast] + 0.0105973 prot_G00800 [chloroplast] + 0.00334461 prot_G00816 [chloroplast] + 0.00747528 prot_G01199 [chloroplast] + 0.0162694 prot_G01576 [chloroplast] + 0.0266649 prot_G01696 [chloroplast] + 0.0118793 prot_G01706 [chloroplast] + 0.0033811 prot_G01765 [chloroplast] + 0.0144323 prot_P56761 [chloroplast] + 0.00342562 prot_P56779 [chloroplast] + 0.00150243 prot_P56781 [chloroplast] + 0.0025454 prot_P56782 [chloroplast] + 0.00239724 prot_P56790 [chloroplast] + 0.00163125 prot_P60129 [chloroplast] + 0.00139477 prot_P61839 [chloroplast] + 0.00161446 prot_P62095 [chloroplast] + 0.00152104 prot_P62100 [chloroplast] + 0.00138054 prot_P62109 [chloroplast] + 0.00172321 prot_P62113 [chloroplast] => O2, oxygen [chloroplast] + 4 H+, proton [thylakoidLumen] + 2 Plastoquinol-9 [chloroplast]
   Genes: ATTanz_1_CG10190 and ATTanz_1_CG10590 and ATTanz_1_CG10730 and ATTanz_1_CG11360 and ATTanz_1_1G15490 and ATTanz_1_1G42390 and ATTanz_1_1G59910 and ATTanz_1_1G70640 and ATTanz_1_2G14190 and ATTanz_1_2G29960 and ATTanz_1_3G30260 and ATTanz_1_3G46540 and ATTanz_1_4G14150 and AtCg00070 and AtCg00080 and AtCg00220 and AtCg00270 and AtCg00300 and AtCg00550 and AtCg00560 and AtCg00570 and AtCg00580 and AtCg00690 and AtCg00700

3907. photosystem II, EC 1.10.3.9
   2 H2O, water [chloroplast] + 4 H+, proton [chloroplast] + 4 Photon [chloroplast] + 2 Plastoquinone-9 [chloroplast] + 0.00847227 prot_G00024 [chloroplast] + 0.00585607 prot_G00137 [chloroplast] + 0.00852701 prot_G00232 [chloroplast] + 0.0043989 prot_G00284 [chloroplast] + 0.00411388 prot_G00503 [chloroplast] + 0.00354605 prot_G00579 [chloroplast] + 0.0105973 prot_G00800 [chloroplast] + 0.00334461 prot_G00816 [chloroplast] + 0.00747528 prot_G01199 [chloroplast] + 0.0033811 prot_G01636 [chloroplast] + 0.0170967 prot_G01673 [chloroplast] + 0.0266649 prot_G01698 [chloroplast] + 0.0118793 prot_G01726 [chloroplast] + 0.0144323 prot_P56761 [chloroplast] + 0.00342562 prot_P56779 [chloroplast] + 0.00150243 prot_P56781 [chloroplast] + 0.0025454 prot_P56782 [chloroplast] + 0.00239724 prot_P56790 [chloroplast] + 0.00163125 prot_P60129 [chloroplast] + 0.00139477 prot_P61839 [chloroplast] + 0.00161446 prot_P62095 [chloroplast] + 0.00152104 prot_P62100 [chloroplast] + 0.00138054 prot_P62109 [chloroplast] + 0.00172321 prot_P62113 [chloroplast] => O2, oxygen [chloroplast] + 4 H+, proton [thylakoidLumen] + 2 Plastoquinol-9 [chloroplast]
   Genes: ATTanz_1_CG10040 and ATTanz_1_CG10540 and ATTanz_1_CG11040 and ATTanz_1_CG11250 and ATTanz_1_1G15490 and ATTanz_1_1G42390 and ATTanz_1_1G59910 and ATTanz_1_1G70640 and ATTanz_1_2G14190 and ATTanz_1_2G29960 and ATTanz_1_3G30260 and ATTanz_1_3G46540 and ATTanz_1_4G14150 and AtCg00070 and AtCg00080 and AtCg00220 and AtCg00270 and AtCg00300 and AtCg00550 and AtCg00560 and AtCg00570 and AtCg00580 and AtCg00690 and AtCg00700

3908. photosystem II, EC 1.10.3.9
   2 H2O, water [chloroplast] + 4 H+, proton [chloroplast] + 4 Photon [chloroplast] + 2 Plastoquinone-9 [chloroplast] + 0.00847227 prot_G00024 [chloroplast] + 0.00585607 prot_G00137 [chloroplast] + 0.00852701 prot_G00232 [chloroplast] + 0.0043989 prot_G00284 [chloroplast] + 0.00411388 prot_G00503 [chloroplast] + 0.00354605 prot_G00579 [chloroplast] + 0.0105973 prot_G00800 [chloroplast] + 0.00334461 prot_G00816 [chloroplast] + 0.00747528 prot_G01199 [chloroplast] + 0.0170967 prot_G01601 [chloroplast] + 0.0033811 prot_G01664 [chloroplast] + 0.0266649 prot_G01698 [chloroplast] + 0.0118793 prot_G01726 [chloroplast] + 0.0144323 prot_P56761 [chloroplast] + 0.00342562 prot_P56779 [chloroplast] + 0.00150243 prot_P56781 [chloroplast] + 0.0025454 prot_P56782 [chloroplast] + 0.00239724 prot_P56790 [chloroplast] + 0.00163125 prot_P60129 [chloroplast] + 0.00139477 prot_P61839 [chloroplast] + 0.00161446 prot_P62095 [chloroplast] + 0.00152104 prot_P62100 [chloroplast] + 0.00138054 prot_P62109 [chloroplast] + 0.00172321 prot_P62113 [chloroplast] => O2, oxygen [chloroplast] + 4 H+, proton [thylakoidLumen] + 2 Plastoquinol-9 [chloroplast]
   Genes: ATTanz_1_CG10040 and ATTanz_1_CG10540 and ATTanz_1_CG11030 and ATTanz_1_CG11260 and ATTanz_1_1G15490 and ATTanz_1_1G42390 and ATTanz_1_1G59910 and ATTanz_1_1G70640 and ATTanz_1_2G14190 and ATTanz_1_2G29960 and ATTanz_1_3G30260 and ATTanz_1_3G46540 and ATTanz_1_4G14150 and AtCg00070 and AtCg00080 and AtCg00220 and AtCg00270 and AtCg00300 and AtCg00550 and AtCg00560 and AtCg00570 and AtCg00580 and AtCg00690 and AtCg00700

3909. photosystem II, EC 1.10.3.9
   2 H2O, water [chloroplast] + 4 H+, proton [chloroplast] + 4 Photon [chloroplast] + 2 Plastoquinone-9 [chloroplast] + 0.00847227 prot_G00024 [chloroplast] + 0.00585607 prot_G00137 [chloroplast] + 0.00852701 prot_G00232 [chloroplast] + 0.0043989 prot_G00284 [chloroplast] + 0.00411388 prot_G00503 [chloroplast] + 0.00354605 prot_G00579 [chloroplast] + 0.0105973 prot_G00800 [chloroplast] + 0.00334461 prot_G00816 [chloroplast] + 0.00747528 prot_G01199 [chloroplast] + 0.0033811 prot_G01568 [chloroplast] + 0.0266649 prot_G01698 [chloroplast] + 0.0118793 prot_G01726 [chloroplast] + 0.0167511 prot_G01767 [chloroplast] + 0.0144323 prot_P56761 [chloroplast] + 0.00342562 prot_P56779 [chloroplast] + 0.00150243 prot_P56781 [chloroplast] + 0.0025454 prot_P56782 [chloroplast] + 0.00239724 prot_P56790 [chloroplast] + 0.00163125 prot_P60129 [chloroplast] + 0.00139477 prot_P61839 [chloroplast] + 0.00161446 prot_P62095 [chloroplast] + 0.00152104 prot_P62100 [chloroplast] + 0.00138054 prot_P62109 [chloroplast] + 0.00172321 prot_P62113 [chloroplast] => O2, oxygen [chloroplast] + 4 H+, proton [thylakoidLumen] + 2 Plastoquinol-9 [chloroplast]
   Genes: ATTanz_1_CG10040 and ATTanz_1_CG10540 and ATTanz_1_CG10940 and ATTanz_1_CG11350 and ATTanz_1_1G15490 and ATTanz_1_1G42390 and ATTanz_1_1G59910 and ATTanz_1_1G70640 and ATTanz_1_2G14190 and ATTanz_1_2G29960 and ATTanz_1_3G30260 and ATTanz_1_3G46540 and ATTanz_1_4G14150 and AtCg00070 and AtCg00080 and AtCg00220 and AtCg00270 and AtCg00300 and AtCg00550 and AtCg00560 and AtCg00570 and AtCg00580 and AtCg00690 and AtCg00700

3910. photosystem II, EC 1.10.3.9
   2 H2O, water [chloroplast] + 4 H+, proton [chloroplast] + 4 Photon [chloroplast] + 2 Plastoquinone-9 [chloroplast] + 0.00847227 prot_G00024 [chloroplast] + 0.00585607 prot_G00137 [chloroplast] + 0.00852701 prot_G00232 [chloroplast] + 0.0043989 prot_G00284 [chloroplast] + 0.00411388 prot_G00503 [chloroplast] + 0.00354605 prot_G00579 [chloroplast] + 0.0105973 prot_G00800 [chloroplast] + 0.00334461 prot_G00816 [chloroplast] + 0.00747528 prot_G01199 [chloroplast] + 0.0170967 prot_G01639 [chloroplast] + 0.0266649 prot_G01698 [chloroplast] + 0.0118793 prot_G01726 [chloroplast] + 0.0033811 prot_G01765 [chloroplast] + 0.0144323 prot_P56761 [chloroplast] + 0.00342562 prot_P56779 [chloroplast] + 0.00150243 prot_P56781 [chloroplast] + 0.0025454 prot_P56782 [chloroplast] + 0.00239724 prot_P56790 [chloroplast] + 0.00163125 prot_P60129 [chloroplast] + 0.00139477 prot_P61839 [chloroplast] + 0.00161446 prot_P62095 [chloroplast] + 0.00152104 prot_P62100 [chloroplast] + 0.00138054 prot_P62109 [chloroplast] + 0.00172321 prot_P62113 [chloroplast] => O2, oxygen [chloroplast] + 4 H+, proton [thylakoidLumen] + 2 Plastoquinol-9 [chloroplast]
   Genes: ATTanz_1_CG10040 and ATTanz_1_CG10540 and ATTanz_1_CG10930 and ATTanz_1_CG11360 and ATTanz_1_1G15490 and ATTanz_1_1G42390 and ATTanz_1_1G59910 and ATTanz_1_1G70640 and ATTanz_1_2G14190 and ATTanz_1_2G29960 and ATTanz_1_3G30260 and ATTanz_1_3G46540 and ATTanz_1_4G14150 and AtCg00070 and AtCg00080 and AtCg00220 and AtCg00270 and AtCg00300 and AtCg00550 and AtCg00560 and AtCg00570 and AtCg00580 and AtCg00690 and AtCg00700

3911. photosystem II, EC 1.10.3.9
   2 H2O, water [chloroplast] + 4 H+, proton [chloroplast] + 4 Photon [chloroplast] + 2 Plastoquinone-9 [chloroplast] + 0.00847227 prot_G00024 [chloroplast] + 0.00585607 prot_G00137 [chloroplast] + 0.00852701 prot_G00232 [chloroplast] + 0.0043989 prot_G00284 [chloroplast] + 0.00411388 prot_G00503 [chloroplast] + 0.00354605 prot_G00579 [chloroplast] + 0.0105973 prot_G00800 [chloroplast] + 0.00334461 prot_G00816 [chloroplast] + 0.00747528 prot_G01199 [chloroplast] + 0.0106965 prot_G01588 [chloroplast] + 0.0170967 prot_G01601 [chloroplast] + 0.0033811 prot_G01636 [chloroplast] + 0.014829 prot_G01779 [chloroplast] + 0.0144323 prot_P56761 [chloroplast] + 0.00342562 prot_P56779 [chloroplast] + 0.00150243 prot_P56781 [chloroplast] + 0.0025454 prot_P56782 [chloroplast] + 0.00239724 prot_P56790 [chloroplast] + 0.00163125 prot_P60129 [chloroplast] + 0.00139477 prot_P61839 [chloroplast] + 0.00161446 prot_P62095 [chloroplast] + 0.00152104 prot_P62100 [chloroplast] + 0.00138054 prot_P62109 [chloroplast] + 0.00172321 prot_P62113 [chloroplast] => O2, oxygen [chloroplast] + 4 H+, proton [thylakoidLumen] + 2 Plastoquinol-9 [chloroplast]
   Genes: ATTanz_1_CG10360 and ATTanz_1_CG10430 and ATTanz_1_CG11030 and ATTanz_1_CG11040 and ATTanz_1_1G15490 and ATTanz_1_1G42390 and ATTanz_1_1G59910 and ATTanz_1_1G70640 and ATTanz_1_2G14190 and ATTanz_1_2G29960 and ATTanz_1_3G30260 and ATTanz_1_3G46540 and ATTanz_1_4G14150 and AtCg00070 and AtCg00080 and AtCg00220 and AtCg00270 and AtCg00300 and AtCg00550 and AtCg00560 and AtCg00570 and AtCg00580 and AtCg00690 and AtCg00700

3912. photosystem II, EC 1.10.3.9
   2 H2O, water [chloroplast] + 4 H+, proton [chloroplast] + 4 Photon [chloroplast] + 2 Plastoquinone-9 [chloroplast] + 0.00847227 prot_G00024 [chloroplast] + 0.00585607 prot_G00137 [chloroplast] + 0.00852701 prot_G00232 [chloroplast] + 0.0043989 prot_G00284 [chloroplast] + 0.00411388 prot_G00503 [chloroplast] + 0.00354605 prot_G00579 [chloroplast] + 0.00334461 prot_G00816 [chloroplast] + 0.00721216 prot_G01079 [chloroplast] + 0.0106338 prot_G01365 [chloroplast] + 0.0266649 prot_G01698 [chloroplast] + 0.0118793 prot_G01706 [chloroplast] + 0.0170967 prot_G01731 [chloroplast] + 0.0033811 prot_G01740 [chloroplast] + 0.0144323 prot_P56761 [chloroplast] + 0.00342562 prot_P56779 [chloroplast] + 0.00150243 prot_P56781 [chloroplast] + 0.0025454 prot_P56782 [chloroplast] + 0.00239724 prot_P56790 [chloroplast] + 0.00163125 prot_P60129 [chloroplast] + 0.00139477 prot_P61839 [chloroplast] + 0.00161446 prot_P62095 [chloroplast] + 0.00152104 prot_P62100 [chloroplast] + 0.00138054 prot_P62109 [chloroplast] + 0.00172321 prot_P62113 [chloroplast] => O2, oxygen [chloroplast] + 4 H+, proton [thylakoidLumen] + 2 Plastoquinol-9 [chloroplast]
   Genes: ATTanz_1_CG10190 and ATTanz_1_CG10540 and ATTanz_1_CG11160 and ATTanz_1_CG11450 and ATTanz_1_1G15490 and ATTanz_1_1G42390 and ATTanz_1_1G59910 and ATTanz_1_1G70640 and ATTanz_1_2G14190 and ATTanz_1_2G29960 and ATTanz_1_3G30260 and ATTanz_1_4G28350 and ATTanz_1_5G66040 and AtCg00070 and AtCg00080 and AtCg00220 and AtCg00270 and AtCg00300 and AtCg00550 and AtCg00560 and AtCg00570 and AtCg00580 and AtCg00690 and AtCg00700

3913. photosystem II, EC 1.10.3.9
   2 H2O, water [chloroplast] + 4 H+, proton [chloroplast] + 4 Photon [chloroplast] + 2 Plastoquinone-9 [chloroplast] + 0.00847227 prot_G00024 [chloroplast] + 0.00585607 prot_G00137 [chloroplast] + 0.00852701 prot_G00232 [chloroplast] + 0.0043989 prot_G00284 [chloroplast] + 0.00411388 prot_G00503 [chloroplast] + 0.00354605 prot_G00579 [chloroplast] + 0.0105973 prot_G00800 [chloroplast] + 0.00334461 prot_G00816 [chloroplast] + 0.00747528 prot_G01199 [chloroplast] + 0.0033811 prot_G01568 [chloroplast] + 0.0118793 prot_G01589 [chloroplast] + 0.0170967 prot_G01601 [chloroplast] + 0.0266649 prot_G01696 [chloroplast] + 0.0144323 prot_P56761 [chloroplast] + 0.00342562 prot_P56779 [chloroplast] + 0.00150243 prot_P56781 [chloroplast] + 0.0025454 prot_P56782 [chloroplast] + 0.00239724 prot_P56790 [chloroplast] + 0.00163125 prot_P60129 [chloroplast] + 0.00139477 prot_P61839 [chloroplast] + 0.00161446 prot_P62095 [chloroplast] + 0.00152104 prot_P62100 [chloroplast] + 0.00138054 prot_P62109 [chloroplast] + 0.00172321 prot_P62113 [chloroplast] => O2, oxygen [chloroplast] + 4 H+, proton [thylakoidLumen] + 2 Plastoquinol-9 [chloroplast]
   Genes: ATTanz_1_CG10300 and ATTanz_1_CG10590 and ATTanz_1_CG10940 and ATTanz_1_CG11030 and ATTanz_1_1G15490 and ATTanz_1_1G42390 and ATTanz_1_1G59910 and ATTanz_1_1G70640 and ATTanz_1_2G14190 and ATTanz_1_2G29960 and ATTanz_1_3G30260 and ATTanz_1_3G46540 and ATTanz_1_4G14150 and AtCg00070 and AtCg00080 and AtCg00220 and AtCg00270 and AtCg00300 and AtCg00550 and AtCg00560 and AtCg00570 and AtCg00580 and AtCg00690 and AtCg00700

3914. photosystem II, EC 1.10.3.9
   2 H2O, water [chloroplast] + 4 H+, proton [chloroplast] + 4 Photon [chloroplast] + 2 Plastoquinone-9 [chloroplast] + 0.00847227 prot_G00024 [chloroplast] + 0.00585607 prot_G00137 [chloroplast] + 0.00852701 prot_G00232 [chloroplast] + 0.0043989 prot_G00284 [chloroplast] + 0.00411388 prot_G00503 [chloroplast] + 0.00354605 prot_G00579 [chloroplast] + 0.0105973 prot_G00800 [chloroplast] + 0.00334461 prot_G00816 [chloroplast] + 0.00747528 prot_G01199 [chloroplast] + 0.0118793 prot_G01589 [chloroplast] + 0.0033811 prot_G01636 [chloroplast] + 0.0170967 prot_G01639 [chloroplast] + 0.0266649 prot_G01696 [chloroplast] + 0.0144323 prot_P56761 [chloroplast] + 0.00342562 prot_P56779 [chloroplast] + 0.00150243 prot_P56781 [chloroplast] + 0.0025454 prot_P56782 [chloroplast] + 0.00239724 prot_P56790 [chloroplast] + 0.00163125 prot_P60129 [chloroplast] + 0.00139477 prot_P61839 [chloroplast] + 0.00161446 prot_P62095 [chloroplast] + 0.00152104 prot_P62100 [chloroplast] + 0.00138054 prot_P62109 [chloroplast] + 0.00172321 prot_P62113 [chloroplast] => O2, oxygen [chloroplast] + 4 H+, proton [thylakoidLumen] + 2 Plastoquinol-9 [chloroplast]
   Genes: ATTanz_1_CG10300 and ATTanz_1_CG10590 and ATTanz_1_CG10930 and ATTanz_1_CG11040 and ATTanz_1_1G15490 and ATTanz_1_1G42390 and ATTanz_1_1G59910 and ATTanz_1_1G70640 and ATTanz_1_2G14190 and ATTanz_1_2G29960 and ATTanz_1_3G30260 and ATTanz_1_3G46540 and ATTanz_1_4G14150 and AtCg00070 and AtCg00080 and AtCg00220 and AtCg00270 and AtCg00300 and AtCg00550 and AtCg00560 and AtCg00570 and AtCg00580 and AtCg00690 and AtCg00700

3915. photosystem II, EC 1.10.3.9
   2 H2O, water [chloroplast] + 4 H+, proton [chloroplast] + 4 Photon [chloroplast] + 2 Plastoquinone-9 [chloroplast] + 0.00847227 prot_G00024 [chloroplast] + 0.00585607 prot_G00137 [chloroplast] + 0.00852701 prot_G00232 [chloroplast] + 0.0043989 prot_G00284 [chloroplast] + 0.00411388 prot_G00503 [chloroplast] + 0.00354605 prot_G00579 [chloroplast] + 0.0105973 prot_G00800 [chloroplast] + 0.00334461 prot_G00816 [chloroplast] + 0.00747528 prot_G01199 [chloroplast] + 0.0033811 prot_G01636 [chloroplast] + 0.0118793 prot_G01726 [chloroplast] + 0.0167511 prot_G01767 [chloroplast] + 0.014829 prot_G01779 [chloroplast] + 0.0144323 prot_P56761 [chloroplast] + 0.00342562 prot_P56779 [chloroplast] + 0.00150243 prot_P56781 [chloroplast] + 0.0025454 prot_P56782 [chloroplast] + 0.00239724 prot_P56790 [chloroplast] + 0.00163125 prot_P60129 [chloroplast] + 0.00139477 prot_P61839 [chloroplast] + 0.00161446 prot_P62095 [chloroplast] + 0.00152104 prot_P62100 [chloroplast] + 0.00138054 prot_P62109 [chloroplast] + 0.00172321 prot_P62113 [chloroplast] => O2, oxygen [chloroplast] + 4 H+, proton [thylakoidLumen] + 2 Plastoquinol-9 [chloroplast]
   Genes: ATTanz_1_CG10040 and ATTanz_1_CG10430 and ATTanz_1_CG11040 and ATTanz_1_CG11350 and ATTanz_1_1G15490 and ATTanz_1_1G42390 and ATTanz_1_1G59910 and ATTanz_1_1G70640 and ATTanz_1_2G14190 and ATTanz_1_2G29960 and ATTanz_1_3G30260 and ATTanz_1_3G46540 and ATTanz_1_4G14150 and AtCg00070 and AtCg00080 and AtCg00220 and AtCg00270 and AtCg00300 and AtCg00550 and AtCg00560 and AtCg00570 and AtCg00580 and AtCg00690 and AtCg00700

3916. photosystem II, EC 1.10.3.9
   2 H2O, water [chloroplast] + 4 H+, proton [chloroplast] + 4 Photon [chloroplast] + 2 Plastoquinone-9 [chloroplast] + 0.00847227 prot_G00024 [chloroplast] + 0.00585607 prot_G00137 [chloroplast] + 0.00852701 prot_G00232 [chloroplast] + 0.0043989 prot_G00284 [chloroplast] + 0.00411388 prot_G00503 [chloroplast] + 0.00354605 prot_G00579 [chloroplast] + 0.0105973 prot_G00800 [chloroplast] + 0.00334461 prot_G00816 [chloroplast] + 0.00747528 prot_G01199 [chloroplast] + 0.0170967 prot_G01601 [chloroplast] + 0.0118793 prot_G01726 [chloroplast] + 0.0033811 prot_G01765 [chloroplast] + 0.014829 prot_G01779 [chloroplast] + 0.0144323 prot_P56761 [chloroplast] + 0.00342562 prot_P56779 [chloroplast] + 0.00150243 prot_P56781 [chloroplast] + 0.0025454 prot_P56782 [chloroplast] + 0.00239724 prot_P56790 [chloroplast] + 0.00163125 prot_P60129 [chloroplast] + 0.00139477 prot_P61839 [chloroplast] + 0.00161446 prot_P62095 [chloroplast] + 0.00152104 prot_P62100 [chloroplast] + 0.00138054 prot_P62109 [chloroplast] + 0.00172321 prot_P62113 [chloroplast] => O2, oxygen [chloroplast] + 4 H+, proton [thylakoidLumen] + 2 Plastoquinol-9 [chloroplast]
   Genes: ATTanz_1_CG10040 and ATTanz_1_CG10430 and ATTanz_1_CG11030 and ATTanz_1_CG11360 and ATTanz_1_1G15490 and ATTanz_1_1G42390 and ATTanz_1_1G59910 and ATTanz_1_1G70640 and ATTanz_1_2G14190 and ATTanz_1_2G29960 and ATTanz_1_3G30260 and ATTanz_1_3G46540 and ATTanz_1_4G14150 and AtCg00070 and AtCg00080 and AtCg00220 and AtCg00270 and AtCg00300 and AtCg00550 and AtCg00560 and AtCg00570 and AtCg00580 and AtCg00690 and AtCg00700

3917. photosystem II, EC 1.10.3.9
   2 H2O, water [chloroplast] + 4 H+, proton [chloroplast] + 4 Photon [chloroplast] + 2 Plastoquinone-9 [chloroplast] + 0.00847227 prot_G00024 [chloroplast] + 0.00585607 prot_G00137 [chloroplast] + 0.00852701 prot_G00232 [chloroplast] + 0.0043989 prot_G00284 [chloroplast] + 0.00411388 prot_G00503 [chloroplast] + 0.00354605 prot_G00579 [chloroplast] + 0.0105973 prot_G00800 [chloroplast] + 0.00334461 prot_G00816 [chloroplast] + 0.00747528 prot_G01199 [chloroplast] + 0.0033811 prot_G01568 [chloroplast] + 0.0118793 prot_G01726 [chloroplast] + 0.0170967 prot_G01731 [chloroplast] + 0.014829 prot_G01779 [chloroplast] + 0.0144323 prot_P56761 [chloroplast] + 0.00342562 prot_P56779 [chloroplast] + 0.00150243 prot_P56781 [chloroplast] + 0.0025454 prot_P56782 [chloroplast] + 0.00239724 prot_P56790 [chloroplast] + 0.00163125 prot_P60129 [chloroplast] + 0.00139477 prot_P61839 [chloroplast] + 0.00161446 prot_P62095 [chloroplast] + 0.00152104 prot_P62100 [chloroplast] + 0.00138054 prot_P62109 [chloroplast] + 0.00172321 prot_P62113 [chloroplast] => O2, oxygen [chloroplast] + 4 H+, proton [thylakoidLumen] + 2 Plastoquinol-9 [chloroplast]
   Genes: ATTanz_1_CG10040 and ATTanz_1_CG10430 and ATTanz_1_CG10940 and ATTanz_1_CG11450 and ATTanz_1_1G15490 and ATTanz_1_1G42390 and ATTanz_1_1G59910 and ATTanz_1_1G70640 and ATTanz_1_2G14190 and ATTanz_1_2G29960 and ATTanz_1_3G30260 and ATTanz_1_3G46540 and ATTanz_1_4G14150 and AtCg00070 and AtCg00080 and AtCg00220 and AtCg00270 and AtCg00300 and AtCg00550 and AtCg00560 and AtCg00570 and AtCg00580 and AtCg00690 and AtCg00700

3918. photosystem II, EC 1.10.3.9
   2 H2O, water [chloroplast] + 4 H+, proton [chloroplast] + 4 Photon [chloroplast] + 2 Plastoquinone-9 [chloroplast] + 0.00847227 prot_G00024 [chloroplast] + 0.00585607 prot_G00137 [chloroplast] + 0.00852701 prot_G00232 [chloroplast] + 0.0043989 prot_G00284 [chloroplast] + 0.00411388 prot_G00503 [chloroplast] + 0.00354605 prot_G00579 [chloroplast] + 0.0105973 prot_G00800 [chloroplast] + 0.00334461 prot_G00816 [chloroplast] + 0.00747528 prot_G01199 [chloroplast] + 0.0170967 prot_G01639 [chloroplast] + 0.0033811 prot_G01722 [chloroplast] + 0.0118793 prot_G01726 [chloroplast] + 0.014829 prot_G01779 [chloroplast] + 0.0144323 prot_P56761 [chloroplast] + 0.00342562 prot_P56779 [chloroplast] + 0.00150243 prot_P56781 [chloroplast] + 0.0025454 prot_P56782 [chloroplast] + 0.00239724 prot_P56790 [chloroplast] + 0.00163125 prot_P60129 [chloroplast] + 0.00139477 prot_P61839 [chloroplast] + 0.00161446 prot_P62095 [chloroplast] + 0.00152104 prot_P62100 [chloroplast] + 0.00138054 prot_P62109 [chloroplast] + 0.00172321 prot_P62113 [chloroplast] => O2, oxygen [chloroplast] + 4 H+, proton [thylakoidLumen] + 2 Plastoquinol-9 [chloroplast]
   Genes: ATTanz_1_CG10040 and ATTanz_1_CG10430 and ATTanz_1_CG10930 and ATTanz_1_CG11460 and ATTanz_1_1G15490 and ATTanz_1_1G42390 and ATTanz_1_1G59910 and ATTanz_1_1G70640 and ATTanz_1_2G14190 and ATTanz_1_2G29960 and ATTanz_1_3G30260 and ATTanz_1_3G46540 and ATTanz_1_4G14150 and AtCg00070 and AtCg00080 and AtCg00220 and AtCg00270 and AtCg00300 and AtCg00550 and AtCg00560 and AtCg00570 and AtCg00580 and AtCg00690 and AtCg00700

3919. photosystem II, EC 1.10.3.9
   2 H2O, water [chloroplast] + 4 H+, proton [chloroplast] + 4 Photon [chloroplast] + 2 Plastoquinone-9 [chloroplast] + 0.00847227 prot_G00024 [chloroplast] + 0.00585607 prot_G00137 [chloroplast] + 0.00852701 prot_G00232 [chloroplast] + 0.0043989 prot_G00284 [chloroplast] + 0.00411388 prot_G00503 [chloroplast] + 0.00354605 prot_G00579 [chloroplast] + 0.0105973 prot_G00800 [chloroplast] + 0.00334461 prot_G00816 [chloroplast] + 0.00747528 prot_G01199 [chloroplast] + 0.0162694 prot_G01576 [chloroplast] + 0.0106965 prot_G01588 [chloroplast] + 0.0266649 prot_G01619 [chloroplast] + 0.0033811 prot_G01664 [chloroplast] + 0.0144323 prot_P56761 [chloroplast] + 0.00342562 prot_P56779 [chloroplast] + 0.00150243 prot_P56781 [chloroplast] + 0.0025454 prot_P56782 [chloroplast] + 0.00239724 prot_P56790 [chloroplast] + 0.00163125 prot_P60129 [chloroplast] + 0.00139477 prot_P61839 [chloroplast] + 0.00161446 prot_P62095 [chloroplast] + 0.00152104 prot_P62100 [chloroplast] + 0.00138054 prot_P62109 [chloroplast] + 0.00172321 prot_P62113 [chloroplast] => O2, oxygen [chloroplast] + 4 H+, proton [thylakoidLumen] + 2 Plastoquinol-9 [chloroplast]
   Genes: ATTanz_1_CG10360 and ATTanz_1_CG10500 and ATTanz_1_CG10730 and ATTanz_1_CG11260 and ATTanz_1_1G15490 and ATTanz_1_1G42390 and ATTanz_1_1G59910 and ATTanz_1_1G70640 and ATTanz_1_2G14190 and ATTanz_1_2G29960 and ATTanz_1_3G30260 and ATTanz_1_3G46540 and ATTanz_1_4G14150 and AtCg00070 and AtCg00080 and AtCg00220 and AtCg00270 and AtCg00300 and AtCg00550 and AtCg00560 and AtCg00570 and AtCg00580 and AtCg00690 and AtCg00700

3920. photosystem II, EC 1.10.3.9
   2 H2O, water [chloroplast] + 4 H+, proton [chloroplast] + 4 Photon [chloroplast] + 2 Plastoquinone-9 [chloroplast] + 0.00847227 prot_G00024 [chloroplast] + 0.00585607 prot_G00137 [chloroplast] + 0.00852701 prot_G00232 [chloroplast] + 0.0043989 prot_G00284 [chloroplast] + 0.00411388 prot_G00503 [chloroplast] + 0.00354605 prot_G00579 [chloroplast] + 0.0105973 prot_G00800 [chloroplast] + 0.00334461 prot_G00816 [chloroplast] + 0.00747528 prot_G01199 [chloroplast] + 0.0170967 prot_G01601 [chloroplast] + 0.0033811 prot_G01636 [chloroplast] + 0.0266649 prot_G01696 [chloroplast] + 0.0118793 prot_G01706 [chloroplast] + 0.0144323 prot_P56761 [chloroplast] + 0.00342562 prot_P56779 [chloroplast] + 0.00150243 prot_P56781 [chloroplast] + 0.0025454 prot_P56782 [chloroplast] + 0.00239724 prot_P56790 [chloroplast] + 0.00163125 prot_P60129 [chloroplast] + 0.00139477 prot_P61839 [chloroplast] + 0.00161446 prot_P62095 [chloroplast] + 0.00152104 prot_P62100 [chloroplast] + 0.00138054 prot_P62109 [chloroplast] + 0.00172321 prot_P62113 [chloroplast] => O2, oxygen [chloroplast] + 4 H+, proton [thylakoidLumen] + 2 Plastoquinol-9 [chloroplast]
   Genes: ATTanz_1_CG10190 and ATTanz_1_CG10590 and ATTanz_1_CG11030 and ATTanz_1_CG11040 and ATTanz_1_1G15490 and ATTanz_1_1G42390 and ATTanz_1_1G59910 and ATTanz_1_1G70640 and ATTanz_1_2G14190 and ATTanz_1_2G29960 and ATTanz_1_3G30260 and ATTanz_1_3G46540 and ATTanz_1_4G14150 and AtCg00070 and AtCg00080 and AtCg00220 and AtCg00270 and AtCg00300 and AtCg00550 and AtCg00560 and AtCg00570 and AtCg00580 and AtCg00690 and AtCg00700

3921. photosystem II, EC 1.10.3.9
   2 H2O, water [chloroplast] + 4 H+, proton [chloroplast] + 4 Photon [chloroplast] + 2 Plastoquinone-9 [chloroplast] + 0.00847227 prot_G00024 [chloroplast] + 0.00585607 prot_G00137 [chloroplast] + 0.00852701 prot_G00232 [chloroplast] + 0.0043989 prot_G00284 [chloroplast] + 0.00411388 prot_G00503 [chloroplast] + 0.00354605 prot_G00579 [chloroplast] + 0.0105973 prot_G00800 [chloroplast] + 0.00334461 prot_G00816 [chloroplast] + 0.00747528 prot_G01199 [chloroplast] + 0.0118793 prot_G01575 [chloroplast] + 0.0170967 prot_G01717 [chloroplast] + 0.0033811 prot_G01740 [chloroplast] + 0.014829 prot_G01779 [chloroplast] + 0.0144323 prot_P56761 [chloroplast] + 0.00342562 prot_P56779 [chloroplast] + 0.00150243 prot_P56781 [chloroplast] + 0.0025454 prot_P56782 [chloroplast] + 0.00239724 prot_P56790 [chloroplast] + 0.00163125 prot_P60129 [chloroplast] + 0.00139477 prot_P61839 [chloroplast] + 0.00161446 prot_P62095 [chloroplast] + 0.00152104 prot_P62100 [chloroplast] + 0.00138054 prot_P62109 [chloroplast] + 0.00172321 prot_P62113 [chloroplast] => O2, oxygen [chloroplast] + 4 H+, proton [thylakoidLumen] + 2 Plastoquinol-9 [chloroplast]
   Genes: ATTanz_1_CG10110 and ATTanz_1_CG10430 and ATTanz_1_CG11150 and ATTanz_1_CG11160 and ATTanz_1_1G15490 and ATTanz_1_1G42390 and ATTanz_1_1G59910 and ATTanz_1_1G70640 and ATTanz_1_2G14190 and ATTanz_1_2G29960 and ATTanz_1_3G30260 and ATTanz_1_3G46540 and ATTanz_1_4G14150 and AtCg00070 and AtCg00080 and AtCg00220 and AtCg00270 and AtCg00300 and AtCg00550 and AtCg00560 and AtCg00570 and AtCg00580 and AtCg00690 and AtCg00700